A KEGG organism pathway
Organism: Shewanella baltica OS117 (Prokaryotes > Bacteria > other Gammaproteobacteria > Shewanella)
Derived from the reference map by orthology, which does not show that the pathway is active here.
Only part of this genome's gene assignments is listed here.

## Reaction sequence 1
(1) Phosphatidate => CDP-diacylglycerol. CTP + Phosphatidate <=> Diphosphate + CDP-diacylglycerol (R01799, EC 2.7.7.41). Catalysed by phosphatidate cytidylyltransferase: Sbal117_1564.
(2) CDP-diacylglycerol => Phosphatidylserine. CDP-diacylglycerol + L-Serine <=> CMP + Phosphatidylserine (R01800, EC 2.7.8.8). Catalysed by CDP-diacylglycerol---serine O-phosphatidyltransferase: Sbal117_2171; CDP-diacylglycerol---serine O-phosphatidyltransferase: Sbal117_1124.
(3) Phosphatidylserine => Phosphatidylethanolamine. Phosphatidylserine <=> Phosphatidylethanolamine + CO2 (R02055, EC 4.1.1.65). Catalysed by phosphatidylserine decarboxylase: Sbal117_0651.

## Further reactions
  1,2-Diacyl-sn-glycerol => Phosphatidate. ATP + 1,2-Diacyl-sn-glycerol <=> ADP + Phosphatidate (R02240, EC 2.7.1.107). Catalysed by diacylglycerol kinase (ATP): Sbal117_1969.
  Phosphatidylcholine => 1-Acyl-sn-glycero-3-phosphocholine. Phosphatidylcholine + H2O <=> 1-Acyl-sn-glycero-3-phosphocholine + Fatty acid (R01315, EC 3.1.1.4). Catalysed by phospholipase A1/A2: Sbal117_3550.
  Phosphatidylcholine => 2-Acyl-sn-glycero-3-phosphocholine. Phosphatidylcholine + H2O <=> 2-Acyl-sn-glycero-3-phosphocholine + Fatty acid (R01316, EC 3.1.1.32). Catalysed by phospholipase A1/A2: Sbal117_3550.
  sn-Glycero-3-phosphocholine => sn-Glycerol 3-phosphate + Choline. sn-Glycero-3-phosphocholine + H2O <=> Choline + sn-Glycerol 3-phosphate (R01030, EC 3.1.4.46). Catalysed by glycerophosphoryl diester phosphodiesterase: Sbal117_0648, Sbal117_0794, Sbal117_4429.
  sn-Glycerol 3-phosphate <=> Glycerone phosphate. sn-Glycerol 3-phosphate + NAD+ <=> Glycerone phosphate + NADH + H+ (R00842, EC 1.1.1.94). Catalysed by glycerol-3-phosphate dehydrogenase (NAD(P)+): Sbal117_4493.
  1-Acyl-sn-glycerol 3-phosphate => Phosphatidate. Phosphatidate + CoA <=> 1-Acyl-sn-glycerol 3-phosphate + Acyl-CoA (R02241, EC 2.3.1.51). Catalysed by 1-acyl-sn-glycerol-3-phosphate acyltransferase: Sbal117_0631.
  sn-Glycerol 3-phosphate <=> Glycerone phosphate. sn-Glycerol 3-phosphate + NADP+ <=> Glycerone phosphate + NADPH + H+ (R00844, EC 1.1.1.94). Catalysed by glycerol-3-phosphate dehydrogenase (NAD(P)+): Sbal117_4493.
  sn-Glycerol 3-phosphate <=> Glycerone phosphate. sn-Glycerol 3-phosphate + FAD <=> Glycerone phosphate + FADH2 (R00848, EC 1.1.5.3). Catalysed by glycerol-3-phosphate dehydrogenase: Sbal117_0963.
  sn-Glycerol 3-phosphate => 1-Acyl-sn-glycerol 3-phosphate. sn-Glycerol 3-phosphate + Acyl-CoA <=> 1-Acyl-sn-glycerol 3-phosphate + CoA (R00851, EC 2.3.1.15). Catalysed by glycerol-3-phosphate O-acyltransferase: Sbal117_0256.
  sn-Glycerol 3-phosphate => CDP-glycerol. CTP + sn-Glycerol 3-phosphate <=> Diphosphate + CDP-glycerol (R00856, EC 2.7.7.39). Catalysed by glycerol-3-phosphate cytidylyltransferase: Sbal117_2451.
  sn-Glycerol 3-phosphate => 1-Acyl-sn-glycerol 3-phosphate. Acyl phosphate + sn-Glycerol 3-phosphate <=> 1-Acyl-sn-glycerol 3-phosphate + Orthophosphate (R12241, EC 2.3.1.275). Catalysed by acyl phosphate:glycerol-3-phosphate acyltransferase: Sbal117_1249.
  Phosphatidylserine => 2-Acyl-sn-glycero-3-phosphoserine. Phosphatidylserine + H2O <=> 2-Acyl-sn-glycero-3-phosphoserine + Fatty acid (R04034, EC 3.1.1.32). Catalysed by phospholipase A1/A2: Sbal117_3550.
  Phosphatidylethanolamine => 1-Acyl-sn-glycero-3-phosphoethanolamine. Phosphatidylethanolamine + H2O <=> 1-Acyl-sn-glycero-3-phosphoethanolamine + Fatty acid (R02053, EC 3.1.1.4). Catalysed by phospholipase A1/A2: Sbal117_3550.
  sn-Glycero-3-phosphoethanolamine => Ethanolamine + sn-Glycerol 3-phosphate. sn-Glycero-3-phosphoethanolamine + H2O <=> Ethanolamine + sn-Glycerol 3-phosphate (R01470, EC 3.1.4.46). Catalysed by glycerophosphoryl diester phosphodiesterase: Sbal117_0648, Sbal117_0794, Sbal117_4429.
  Phosphatidylethanolamine => 2-Acyl-sn-glycero-3-phosphoethanolamine. Phosphatidylethanolamine + H2O <=> 2-Acyl-sn-glycero-3-phosphoethanolamine + Fatty acid (R02054, EC 3.1.1.32). Catalysed by phospholipase A1/A2: Sbal117_3550.
  CDP-diacylglycerol => Phosphatidylglycerophosphate. CDP-diacylglycerol + sn-Glycerol 3-phosphate <=> CMP + Phosphatidylglycerophosphate (R01801, EC 2.7.8.5). Catalysed by CDP-diacylglycerol---glycerol-3-phosphate 3-phosphatidyltransferase: Sbal117_2697.
  Phosphatidylglycerophosphate => Phosphatidylglycerol. Phosphatidylglycerophosphate + H2O <=> Phosphatidylglycerol + Orthophosphate (R02029, EC 3.1.3.27). Catalysed by phosphatidylglycerophosphatase A: Sbal117_3292; phosphatidylglycerophosphatase B: Sbal117_4177.

## Other genes on the map
  Sbal117_0044: Lysophospholipase [K01048; EC 3.1.1.5]

The pathway described above: Glycerophospholipid metabolism - Shewanella baltica OS117
KEGG pathway sbs00564
Class: Metabolism > Lipid metabolism

## Modules complete in this genome
  Phosphatidylethanolamine (PE) biosynthesis, PA => PS => PE (M00093)
